One subsystem of 1572656.0 (lanl/friendlyNets), a genome-scale metabolic model of Ruminococcaceae bacterium CPB6: 3 reactions and 2 genes.
The model file names no subsystems; reactions are grouped by the subsystem or pathway that their identifiers have in BiGG, VMH, KEGG or MetaCyc, so a group may be only a fragment of its pathway.

1. 2-Amino-4-hydroxy-6-(erythro-1,2,3-trihydroxypropyl) dihydropteridine triphosphate phosphohydrolase (alkaline optimum), EC 3.1.3.1
   7,8-Dihydroneopterin 3'-triphosphate + 3 H2O -> Dihydroneopterin + 3 Phosphate + 3 H+  (cytosol)
   Genes: WP_086035596.1

2. 7,8-dihydropteroate:L-glutamate ligase (ADP-forming), EC 6.3.2.12, 6.3.2.17
   Dihydropteroate + ATP + L-Glutamate -> Dihydrofolate + ADP + Phosphate + H+  (cytosol)
   Genes: WP_086035904.1 and WP_086035904.1

3. Tetrahydrofolate:L-glutamate gamma-ligase (ADP-forming), EC 6.3.2.17
   ATP + L-Glutamate + Tetrahydrofolate -> THF-L-glutamate + ADP + Phosphate + H+  (cytosol)
   Genes: WP_086035904.1

Subsystem: Folate biosynthesis